Nicotinate and nicotinamide metabolism in Pelagerythrobacter marensis
Subsystem of KBase model GCF_001028625.1, a genome-scale metabolic model of Pelagerythrobacter marensis. It holds 11 reactions and 11 genes.
The model file names no subsystems; reactions are grouped by the subsystem or pathway that their identifiers have in BiGG, VMH, KEGG or MetaCyc, so a group may be only a fragment of its pathway.

1. Nicotinamide ribonucleotide phosphohydrolase, EC 3.1.3.5
   H2O + Nicotinamide ribonucleotide → Phosphate + N-Ribosylnicotinamide  (cytosol)
   Genes: AM2010_RS12570

2. NADPH:NAD+ oxidoreductase (B-specific), EC 1.6.1.1, 1.6.1.2, 1.6.1.3
   NAD + NADPH ⇌ NADH + NADP  (cytosol)
   Genes: (AM2010_RS06450 and AM2010_RS06440) or AM2010_RS06435

3. ATP:NAD+ 2'-phosphotransferase, EC 2.7.1.23
   ATP + NAD ⇌ NADP + ADP + H+  (cytosol)
   Genes: AM2010_RS07140 and AM2010_RS05400

4. L-aspartate:oxygen oxidoreductase, EC 1.4.3.16
   O2 + L-Aspartate → H2O2 + H+ + Iminoaspartate  (cytosol)
   Genes: AM2010_RS12655

5. glycerone phosphate:iminosuccinate alkyltransferase (cyclizing), EC 2.5.1.72
   Glycerone-phosphate + Iminoaspartate → 2 H2O + Phosphate + Quinolinate  (cytosol)
   Genes: AM2010_RS01205

6. Nicotinate-nucleotide:pyrophosphate phosphoribosyltransferase (carboxylating), EC 2.4.2.19
   H+ + PRPP + Quinolinate → CO2 + PPi + Nicotinate ribonucleotide  (cytosol)
   Genes: AM2010_RS11515

7. Nicotinate D-ribonucleotide phosphohydrolase, EC 3.1.3.5
   H2O + Nicotinate ribonucleotide → Phosphate + Nicotinate D-ribonucleoside  (cytosol)
   Genes: AM2010_RS12570

8. ATP:nicotinamide-nucleotide adenylyltransferase, EC 2.7.7.1, 2.7.7.18
   ATP + Nicotinate ribonucleotide ⇌ PPi + Deamido-NAD  (cytosol)
   Genes: AM2010_RS11100

9. Deamido-NAD+:L-glutamine amido-ligase (AMP-forming), EC 6.3.5.1
   H2O + ATP + L-Glutamine + Deamido-NAD → NAD + PPi + AMP + L-Glutamate + 2 H+  (cytosol)
   Genes: AM2010_RS02390

10. deamido-NAD+:ammonia ligase (AMP-forming), EC 6.3.1.5, 6.3.5.1
   ATP + NH3 + Deamido-NAD → NAD + PPi + AMP + 2 H+  (cytosol)
   Genes: AM2010_RS02390

11. Nicotinate D-ribonucleotide:diphosphate phosphoribosyltransferase, EC 2.4.2.11
   PRPP + Niacin → PPi + Nicotinate ribonucleotide  (cytosol)